Riboflavin metabolism in Bacteroides sp. D1
Subsystem of 556258.0 (lanl/friendlyNets), a genome-scale metabolic model of Bacteroides sp. D1. It holds 9 reactions and 6 genes.
The model file names no subsystems; reactions are grouped by the subsystem or pathway that their identifiers have in BiGG, VMH, KEGG or MetaCyc, so a group may be only a fragment of its pathway.

- D-Ribulose5-phosphate => Formate + 3-4-dihydroxy-2-butanone4-phosphate + H+ in the cytosol. D-ribulose 5-phosphate formate-lyase (L-3,4-dihydroxybutan-2-one 4-phosphate-forming) (EC 4.1.99.12), encoded by EEO52967.1.
- 4--1-D-Ribitylamino-5-aminouracil + 3-4-dihydroxy-2-butanone4-phosphate => 6-7-Dimethyl-8--1-D-ribityllumazine + 2 H2O + Phosphate + H+ in the cytosol. 5-amino-6-(D-ribitylamino)uracil butanedionetransferase (EC 2.5.1.78), encoded by EEO50056.1.
- H+ + 2 6-7-Dimethyl-8--1-D-ribityllumazine => Riboflavin + 4--1-D-Ribitylamino-5-aminouracil in the cytosol. 6,7-Dimethyl-8-(1-D-ribityl)lumazine:6,7-dimethyl-8-(1-D-ribityl)lumazine 2,3-butanediyltransferase (EC 2.5.1.9), encoded by EEO52949.1.
- Riboflavin + ATP => FMN + ADP + H+ in the cytosol. ATP:riboflavin 5'-phosphotransferase (EC 2.7.1.26), encoded by EEO51887.1.
- ATP + FMN => PPi + FAD in the cytosol. ATP:FMN adenylyltransferase (EC 2.7.7.2), encoded by EEO51887.1.
- 3 H2O + GTP => 2,5-Diamino-6-(5'-phosphoribosylamino)-4-pyrimidineone + PPi + Formate + 3 H+ in the cytosol. GTP 7,8-8,9-dihydrolase (diphosphate-forming) (EC 3.5.4.25), encoded by EEO52967.1.
- H2O + H+ + 2,5-Diamino-6-(5'-phosphoribosylamino)-4-pyrimidineone => 5-Amino-6--5-phosphoribosylaminouracil + NH3 in the cytosol. 2,5-Diamino-6-hydroxy-4-(5-phosphoribosylamino)-pyrimidine 2-aminohydrolase (EC 3.5.4.26), encoded by EEO49659.2 or EEO50408.2.
- 5-Amino-6--5-phosphoribitylaminouracil + NADP <=> NADPH + H+ + 5-Amino-6--5-phosphoribosylaminouracil in the cytosol. 5-amino-6-(5-phosphoribitylamino)uracil:NADP+ 1'-oxidoreductase (EC 1.1.1.193), encoded by EEO49659.2 or EEO50408.2.
- 2,5-diamino-6-ribitylamino-4(3H)-pyrimidinone 5'-phosphate + H2O + H+ => NH3 + 5-Amino-6--5-phosphoribitylaminouracil in the cytosol. 2,5-diamino-6-ribitylamino-4(3H)-pyrimidinone 5'-phosphate deaminase (EC 3.5.4.-), encoded by EEO49659.2 or EEO50408.2.

Genes: EEO52967.1, EEO51887.1, EEO50056.1, EEO52949.1, EEO49659.2, EEO50408.2